AGORA2 Staphylococcus aureus M1321: Thiamine metabolism
Organism: Staphylococcus aureus M1321
9 reactions and 9 genes.

1. tRNA uracil 4-sulfurtransferase (THII)
   Adenylyl-[ThiS protein] + S-sulfanylcysteine-[IscS protein] + NADPH ⇌ AMP + HS-[IscS protein] + NADP+ + Thiocarboxy-[ThiS protein]  (cytosol)
   Genes: 1158487.3.1756_21.peg

2. thiazole phosphate synthesis (THZPSN)
   ATP + L-cysteine + 1-deoxy-D-xylulose 5-phosphate + L-tyrosine → 4-Hydroxy-benzyl alcohol + 4-Methyl-5-(2-phosphoethyl)-thiazole + L-alanine + AMP + CO2 + H2O + H+ + Diphosphate  (cytosol)
   Genes: unknown genes and U7S_RS16040 and unknown gene

3. thiamine-phosphate diphosphorylase (TMPPP), EC 2.5.1.3
   2-Methyl-4-amino-5-hydroxymethylpyrimidine diphosphate + 4-Methyl-5-(2-phosphoethyl)-thiazole + H+ → Diphosphate + Thiamin monophosphate  (cytosol)
   Genes: U7S_RS04525

4. Thiamine-phosphate diphosphorylase (TMPPP_1)
   2-Methyl-4-amino-5-hydroxymethylpyrimidine diphosphate + 4-Methyl-5-[2-(phosphonooxy)ethyl]-1,3-thiazole-2-carboxylate + 2 H+ ⇌ CO2 + Diphosphate + Thiamin monophosphate  (cytosol)
   Genes: 1158487.3.2106_5.peg

5. Thiamin Pyrophosphokinase (Ec 2.7.6.2) (TMDPK)
   ATP + Thiamin → AMP + H+ + Thiamine diphosphate  (cytosol)
   Genes: U7S_RS13755

6. thiaminase (TMN), EC 3.5.99.2
   H2O + Thiamin → 4-Amino-5-hydroxymethyl-2-methylpyrimidine + 4-Methyl-5-(2-hydroxyethyl)-thiazole + H+  (cytosol)
   Genes: U7S_RS04540

7. hydroxymethylpyrimidine kinase (ATP) (HMPK1), EC 2.7.1.49
   4-Amino-5-hydroxymethyl-2-methylpyrimidine + ATP → 4-Amino-2-methyl-5-phosphomethylpyrimidine + ADP + H+  (cytosol)
   Genes: U7S_RS04535

8. phosphomethylpyrimidine kinase (PMPK), EC 2.7.4.7
   4-Amino-2-methyl-5-phosphomethylpyrimidine + ATP → 2-Methyl-4-amino-5-hydroxymethylpyrimidine diphosphate + ADP  (cytosol)
   Genes: 1158487.3.2108_18.peg

9. hydroxyethylthiazole kinase (HETZK), EC 2.7.1.50
   4-Methyl-5-(2-hydroxyethyl)-thiazole + ATP → 4-Methyl-5-(2-phosphoethyl)-thiazole + ADP + H+  (cytosol)
   Genes: U7S_RS04530